One subsystem of Generated by homology with MetaCyc database (JunGeng/Microbiota-D3), a genome-scale metabolic model of an organism or community that the file does not name: 4 reactions and 5 genes.

1. ornithine aminotransferase;ornithine delta-transaminase;ornithine delta-aminotransferase;ornithine-delta-aminotransferase, EC 2.6.1.13
   2-oxoglutarate + L-ornithine <=> L-glutamate + L-glutamate-5-semialdehyde  (system)
   Genes: WP_002575800.1

2. glutamate 5-kinase;gamma-glutamyl kinase, EC 2.7.2.11
   ATP + L-glutamate => ADP + gamma-L-glutamyl 5-phosphate  (system)
   Genes: WP_002574490.1

3. glutamate-5-semialdehyde dehydrogenase;gamma-glutamyl phosphate reductase, EC 1.2.1.41
   gamma-L-glutamyl 5-phosphate + NADPH + H+ => L-glutamate-5-semialdehyde + NADP+ + phosphate  (system)
   Genes: WP_034556537.1

4. L-ornithine carbamoyltransferase;ornithine carbamoyltransferase, catabolic, EC 2.1.3.3
   carbamoyl phosphate + L-ornithine <=> L-citrulline + H+ + phosphate  (system)
   Genes: WP_002575078.1 or WP_002576037.1

Genes: WP_034556537.1, WP_002574490.1, WP_002575800.1, WP_002575078.1, WP_002576037.1

Subsystem: L-citrulline biosynthesis